One subsystem of filtered-Reactions.tbl (DriesClose/Validation-PaRMMoSaHN), a genome-scale metabolic model of an organism or community that the file does not name: 24 reactions and 3 genes.

1. Succinyl-CoA:acetyl-CoA C-acyltransferase, EC 2.3.1.9, 2.3.1.16
   CoA + 3-Oxoadipyl-CoA -> Acetyl-CoA + Succinyl-CoA  (cytosol)
   Genes: HFBJIN_02335 or HFBJIN_18645

2. acetyl-CoA:propanoyl-CoA 2-C-acetyltransferase, EC 2.3.1.9, 2.3.1.16
   Acetyl-CoA + Propionyl-CoA <-> CoA + 2-Methylacetoacetyl-CoA  (cytosol)
   Genes: HFBJIN_02335 or HFBJIN_18645

3. butanoyl-CoA:acetyl-CoA C-butanoyltransferase, EC 2.3.1.9, 2.3.1.16
   Acetyl-CoA + Butyryl-CoA <-> CoA + 3-Oxohexanoyl-CoA  (cytosol)
   Genes: HFBJIN_02335 or HFBJIN_18645

4. Octanoyl-CoA:acetyl-CoA C-acyltransferase, EC 2.3.1.9, 2.3.1.16
   Acetyl-CoA + Octanoyl-CoA <-> CoA + 3-Oxodecanoyl-CoA  (cytosol)
   Genes: HFBJIN_02335 or HFBJIN_18645

5. myristoyl-CoA:acetylCoA C-myristoyltransferase, EC 2.3.1.9, 2.3.1.16
   Acetyl-CoA + Myristoyl-CoA <-> CoA + 3-Oxopalmitoyl-CoA  (cytosol)
   Genes: HFBJIN_02335 or HFBJIN_18645

6. Decanoyl-CoA:acetyl-CoA C-acyltransferase, EC 2.3.1.9, 2.3.1.16
   Acetyl-CoA + Decanoyl-CoA <-> CoA + 3-Oxododecanoyl-CoA  (cytosol)
   Genes: HFBJIN_02335 or HFBJIN_18645

7. Hexanoyl-CoA:acetyl-CoA C-acyltransferase, EC 2.3.1.9, 2.3.1.16
   Acetyl-CoA + Hexanoyl-CoA <-> CoA + 3-Oxooctanoyl-CoA  (cytosol)
   Genes: HFBJIN_02335 or HFBJIN_18645

8. rxn03796, EC 2.3.1.9, 2.3.1.16
   CoA + Benzoyl acetyl-CoA <-> H+ + Acetyl-CoA + Benzoyl-CoA  (cytosol)
   Genes: HFBJIN_02335 or HFBJIN_18645

9. Acyl-CoA:acetyl-CoA C-acyltransferase, EC 2.3.1.9, 2.3.1.16
   Acetyl-CoA + Acyl-CoA <-> CoA + 3-Oxoacyl-CoA  (cytosol)
   Genes: HFBJIN_02335 or HFBJIN_18645

10. Lauroyl-CoA:acetyl-CoA C-acyltransferase, EC 2.3.1.9, 2.3.1.16
   Acetyl-CoA + Lauroyl-CoA <-> CoA + 3-Oxotetradecanoyl-CoA  (cytosol)
   Genes: HFBJIN_02335 or HFBJIN_18645

11. rxn07681, EC 2.3.1.9, 2.3.1.16
   Acetyl-CoA + OPC6-CoA <-> CoA + 3-Oxo-OPC8-CoA  (cytosol)
   Genes: HFBJIN_02335 or HFBJIN_18645

12. rxn07685, EC 2.3.1.9, 2.3.1.16
   Acetyl-CoA + OPC4-CoA <-> CoA + 3-Oxo-OPC6-CoA  (cytosol)
   Genes: HFBJIN_02335 or HFBJIN_18645

13. rxn07689, EC 2.3.1.9, 2.3.1.16
   Acetyl-CoA + (+)-7-Isojasmonic acid CoA <-> CoA + 3-Oxo-OPC4-CoA  (cytosol)
   Genes: HFBJIN_02335 or HFBJIN_18645

14. rxn07727, EC 2.3.1.9, 2.3.1.16
   Acetyl-CoA + (4Z,7Z,10Z,13Z,16Z,19Z)-Docosahexaenoyl-CoA <-> CoA + (6Z,9Z,12Z,15Z,18Z,21Z)-3-Oxotetracosahexa-6,9,12,15,18,21-enoyl-CoA  (cytosol)
   Genes: HFBJIN_02335 or HFBJIN_18645

15. rxn07743, EC 2.3.1.9, 2.3.1.16
   Acetyl-CoA + (4Z,7Z,10Z,13Z,16Z)-Docosapentaenoyl-CoA <-> CoA + (6Z,9Z,12Z,15Z,18Z)-3-Oxotetracosapenta-6,9,12,15,18-enoyl-CoA  (cytosol)
   Genes: HFBJIN_02335 or HFBJIN_18645

16. 7-methyl-3-oxo-6-octenoyl-CoA:acetyl-CoA C-acyltransferase, EC 2.3.1.9, 2.3.1.16
   CoA + 7-Methyl-3-oxo-6-octenoyl-CoA <-> Acetyl-CoA + 5-Methylhex-4-enoyl-CoA  (cytosol)
   Genes: HFBJIN_02335 or HFBJIN_18645

17. 3-methylcrotonyl-CoA:acetyl-CoA C-acyltransferase, EC 2.3.1.9, 2.3.1.16
   CoA + 5-Methyl-3-oxo-4-hexenoyl-CoA <-> H+ + Acetyl-CoA + Dimethylacryloyl-CoA  (cytosol)
   Genes: HFBJIN_02335 or HFBJIN_18645

18. acetyl-CoA C-acyltransferase, putative / 3-ketoacyl-CoA thiolase, putative, EC 2.3.1.9, 2.3.1.16
   CoA + 3alpha,7alpha-Dihydroxy-5beta-24-oxocholestanoyl-CoA -> Propionyl-CoA + Chenodeoxyglycocholoyl-CoA  (cytosol)
   Genes: HFBJIN_02335 or HFBJIN_18645

19. 3-ketoacyl-CoA thiolase, EC 2.3.1.9, 2.3.1.16
   CoA + 3-Oxostearoyl-CoA -> H+ + Acetyl-CoA + Palmitoyl-CoA  (cytosol)
   Genes: HFBJIN_02335 or HFBJIN_18645

20. acyl-CoA oxidase (hexadecanoyl-CoA), peroxisomal, EC 1.3.3.6
   O2 + Palmitoyl-CoA -> H2O2 + (2E)-Hexadecenoyl-CoA  (cytosol)
   Genes: HFBJIN_02665

21. acyl-CoA oxidase (octadecanoyl-CoA), peroxisomal, EC 1.3.3.6
   H+ + O2 + strcoa -> H2O2 + (2E)-Octadecenoyl-CoA  (cytosol)
   Genes: HFBJIN_02665

22. acyl-CoA oxidase, EC 1.3.3.6
   O2 + Myristoyl-CoA -> H2O2 + (2E)-Tetradecenoyl-CoA  (cytosol)
   Genes: HFBJIN_02665

23. acyl-CoA oxidase (dodecanoyl-CoA), peroxisomal, EC 1.3.3.6
   O2 + Lauroyl-CoA -> H2O2 + (2E)-Dodecenoyl-CoA  (cytosol)
   Genes: HFBJIN_02665

24. acyl-CoA oxidase (decanoyl-CoA), peroxisomal, EC 1.3.3.6
   O2 + Decanoyl-CoA -> H2O2 + (2E)-Decenoyl-CoA  (cytosol)
   Genes: HFBJIN_02665

Genes: HFBJIN_02335, HFBJIN_18645, HFBJIN_02665

Subsystem: fatty acid beta-oxidation (peroxisome, yeast)